B_wexlerae (DriesClose/Validation-PaRMMoSaHN): preQ0 biosynthesis
Organism: an organism or community that the file does not name
5 reactions and 1 gene.

reaction | equation | compartment | EC | gene rule | PMID
rxn00299_c0: GTP 7,8-8,9-dihydrolase | H2O + GTP -> 2 H+ + Formate + 7,8-Dihydroneopterin 3'-triphosphate | cytosol | 3.5.4.16 | KMAKEL_00890 | -
rxn03419_c0: formamidopyrimidine nucleoside triphosphate amidohydrolase | H2O + Formamidopyrimidine nucleoside triphosphate <-> H+ + Formate + 2,5-Diaminopyrimidine nucleoside triphosphate | cytosol | 3.5.4.16 | KMAKEL_00890 | -
rxn03421_c0: 2,5-Diaminopyrimidine nucleoside triphosphate mutase | 2,5-Diaminopyrimidine nucleoside triphosphate <-> 2,5-Diamino-6-(5'-triphosphoryl-3',4'-trihydroxy-2'-oxopentyl)- amino-4-oxopyrimidine | cytosol | 3.5.4.16 | KMAKEL_00890 | -
rxn03174_c0: 2-Amino-4-hydroxy-6-(erythro-1,2,3-trihydroxypropyl) dihydropteridine triphosphate hydrolase | 2,5-Diamino-6-(5'-triphosphoryl-3',4'-trihydroxy-2'-oxopentyl)- amino-4-oxopyrimidine -> H2O + 7,8-Dihydroneopterin 3'-triphosphate | cytosol | 3.5.4.16 | KMAKEL_00890 | -
rxn00302_c0: GTP 8,9-hydrolase | H2O + GTP -> H+ + Formamidopyrimidine nucleoside triphosphate | cytosol | 3.5.4.16 | KMAKEL_00890 | -